A KEGG organism pathway
Organism: Pseudomonas alvandae B21-020 (Prokaryotes > Bacteria > other Gammaproteobacteria > Pseudomonas)
Projected from a reference pathway through KEGG orthologs, so not all of it need apply to this organism.

Reactions:
* 3-Hydroxyanthranilate => Cinnavalininate. 2 3-Hydroxyanthranilate + 4 Oxygen <=> Cinnavalininate + 2 Superoxide + 2 Hydrogen peroxide + 2 H+ (R02670, EC 1.11.1.6). Catalysed by catalase: katB (LOY40_24930), LOY40_25885, LOY40_10135, katE (LOY40_00135).
* Indole-3-acetaldehyde => Indole-3-acetate. Indole-3-acetaldehyde + NAD+ + H2O <=> Indole-3-acetate + NADH + H+ (R02678, EC 1.2.1.3). Catalysed by aldehyde dehydrogenase (NAD+): LOY40_16030, LOY40_18310.
* L-Tryptophan => (Indol-3-yl)acetamide. L-Tryptophan + Oxygen <=> (Indol-3-yl)acetamide + CO2 + H2O (R00679, EC 1.13.12.3). Catalysed by tryptophan 2-monooxygenase: LOY40_04930.
* (Indol-3-yl)acetamide => Indole-3-acetate. (Indol-3-yl)acetamide + H2O <=> Indole-3-acetate + Ammonia (R03096, EC 3.5.1.4). Catalysed by amidase: LOY40_14955, LOY40_17225, LOY40_13365.
* 3-Indoleacetonitrile => Indole-3-acetate. 3-Indoleacetonitrile + 2 H2O <=> Indole-3-acetate + Ammonia (R03093, EC 3.5.5.1). Catalysed by nitrilase: LOY40_12795.
* 3-Hydroxykynurenamine => 4,8-Dihydroxyquinoline. 3-Hydroxykynurenamine + Oxygen <=> 4,8-Dihydroxyquinoline + Ammonia + Hydrogen peroxide (R04907, EC 1.4.3.4). Catalysed by monoamine oxidase: LOY40_27140.
* 2-Oxoadipate => Glutaryl-CoA. 2-Oxoadipate + CoA + NAD+ <=> Glutaryl-CoA + CO2 + NADH + H+ (R01933, EC 1.2.1.-). Catalysed by dihydrolipoyl dehydrogenase: lpdA (LOY40_29055), lpdA (LOY40_07850), lpdA (LOY40_10895); 2-oxoglutarate dehydrogenase E2 component (dihydrolipoamide succinyltransferase): odhB (LOY40_07845).
* Glutaryl-CoA => Crotonoyl-CoA. Glutaryl-CoA + Electron-transferring flavoprotein <=> Crotonoyl-CoA + Reduced electron-transferring flavoprotein + CO2 (R02488, EC 1.3.8.6). Catalysed by glutaryl-CoA dehydrogenase: LOY40_00770.
* Crotonoyl-CoA => (S)-3-Hydroxybutanoyl-CoA. (S)-3-Hydroxybutanoyl-CoA <=> Crotonoyl-CoA + H2O (R03026, EC 4.2.1.17). Catalysed by enoyl-CoA hydratase: LOY40_14185; 3-hydroxyacyl-CoA dehydrogenase / enoyl-CoA hydratase / 3-hydroxybutyryl-CoA epimerase: LOY40_08510; 3-hydroxyacyl-CoA dehydrogenase / enoyl-CoA hydratase / 3-hydroxybutyryl-CoA epimerase / enoyl-CoA isomerase: fadB (LOY40_09305).
* (S)-3-Hydroxybutanoyl-CoA => Acetoacetyl-CoA. (S)-3-Hydroxybutanoyl-CoA + NAD+ <=> Acetoacetyl-CoA + NADH + H+ (R01975, EC 1.1.1.35). Catalysed by 3-hydroxyacyl-CoA dehydrogenase / enoyl-CoA hydratase / 3-hydroxybutyryl-CoA epimerase: LOY40_08510; 3-hydroxyacyl-CoA dehydrogenase / enoyl-CoA hydratase / 3-hydroxybutyryl-CoA epimerase / enoyl-CoA isomerase: fadB.
* Acetoacetyl-CoA => Acetyl-CoA. 2 Acetyl-CoA <=> CoA + Acetoacetyl-CoA (R00238, EC 2.3.1.9). Catalysed by acetyl-CoA C-acetyltransferase: LOY40_14175, LOY40_03490, LOY40_08505, LOY40_10450.
* 5-Hydroxykynurenamine => 4,6-Dihydroxyquinoline. 5-Hydroxykynurenamine + H2O + Oxygen <=> 4,6-Dihydroxyquinoline + Ammonia + Hydrogen peroxide + H2O (R04908, EC 1.4.3.4). Catalysed by monoamine oxidase: LOY40_27140.
* Serotonin => 5-Hydroxyindoleacetaldehyde. Serotonin + H2O + Oxygen <=> 5-Hydroxyindoleacetaldehyde + Ammonia + Hydrogen peroxide (R02908, EC 1.4.3.4). Catalysed by monoamine oxidase: LOY40_27140.
* 5-Hydroxyindoleacetaldehyde => 5-Hydroxyindoleacetate. 5-Hydroxyindoleacetaldehyde + NAD+ + H2O <=> 5-Hydroxyindoleacetate + H+ + NADH (R04903, EC 1.2.1.3). Catalysed by aldehyde dehydrogenase (NAD+): LOY40_16030, LOY40_18310.
* Tryptamine => Indole-3-acetaldehyde. Tryptamine + H2O + Oxygen <=> Indole-3-acetaldehyde + Ammonia + Hydrogen peroxide (R02173, EC 1.4.3.4). Catalysed by monoamine oxidase: LOY40_27140.

Name of this pathway: Tryptophan metabolism - Pseudomonas alvandae B21-020
KEGG pathway pcas00380
Class: Metabolism > Amino acid metabolism
